Metabolic pathways - Sulfitobacter indolifex (part 4 of 9)
KEGG pathway sinl01100
Organism: Sulfitobacter indolifex (Prokaryotes > Bacteria > Alphaproteobacteria > Sulfitobacter)
Derived from the reference map by orthology, which does not show that the pathway is active here.

Cobalamin biosynthesis, anaerobic, uroporphyrinogen III => sirohydrochlorin => cobyrinate a,c-diamide (module M00924, partly present):
(6) Cobalt-precorrin 4 <=> Cobalt-precorrin 5A. Cobalt-precorrin 4 + S-Adenosyl-L-methionine <=> Cobalt-precorrin 5A + S-Adenosyl-L-homocysteine (R05810, EC 2.1.1.271). Catalysed by precorrin-4/cobalt-precorrin-4 C11-methyltransferase: cobM.
(7) Cobalt-precorrin 5A <=> Cobalt-precorrin 5B. Cobalt-precorrin 5A + H2O <=> Cobalt-precorrin 5B + Acetaldehyde (R07772, EC 3.7.1.12). Catalysed by cobalt-precorrin 5A hydrolase: DSM14862_03166.
(8) Cobalt-precorrin 5B <=> Cobalt-precorrin 6. Reaction R07773. No gene is listed for this step.
(9) Cobalt-precorrin 6 <=> Cobalt-dihydro-precorrin 6. Cobalt-precorrin 6 + NADH + H+ <=> Cobalt-dihydro-precorrin 6 + NAD+ (R05812, EC 1.3.1.106). Catalysed by precorrin-6A/cobalt-precorrin-6A reductase: cobK_1, cobK_2.
(10) Cobalt-dihydro-precorrin 6 <=> Cobalt-precorrin 7. Cobalt-dihydro-precorrin 6 + S-Adenosyl-L-methionine <=> Cobalt-precorrin 7 + S-Adenosyl-L-homocysteine + CO2 (R07774, EC 2.1.1.196). Catalysed by precorrin-6B C5,15-methyltransferase / cobalt-precorrin-6B C5,C15-methyltransferase: cobL.
(11) Cobalt-precorrin 7 <=> Cobalt-precorrin 8. Cobalt-precorrin 7 + S-Adenosyl-L-methionine <=> Cobalt-precorrin 8 + S-Adenosyl-L-homocysteine (R07775, EC 2.1.1.289). Catalysed by precorrin-6B C5,15-methyltransferase / cobalt-precorrin-6B C5,C15-methyltransferase: cobL.
(12) Cobalt-precorrin 8 <=> Cobyrinate (R05814, EC 5.4.99.60). Catalysed by precorrin-8X/cobalt-precorrin-8 methylmutase: cobH.
(13) Cobyrinate <=> Cob(II)yrinate a,c diamide. Cobyrinate + 2 L-Glutamine + 2 ATP + 2 H2O <=> Cob(II)yrinate a,c diamide + 2 L-Glutamate + 2 ADP + 2 Orthophosphate (R05815, EC 6.3.5.11). Catalysed by cobyrinic acid a,c-diamide synthase: cobB_2.

Histidine biosynthesis, PRPP => histidine (module M00026, partly present):
(1) 5-Phospho-alpha-D-ribose 1-diphosphate <=> 1-(5-Phospho-D-ribosyl)-ATP. 1-(5-Phospho-D-ribosyl)-ATP + Diphosphate <=> ATP + 5-Phospho-alpha-D-ribose 1-diphosphate (R01071, EC 2.4.2.17). Catalysed by ATP phosphoribosyltransferase: hisG (DSM14862_02779); ATP phosphoribosyltransferase regulatory subunit: hisZ (DSM14862_02780).
(2) 1-(5-Phospho-D-ribosyl)-ATP <=> Phosphoribosyl-AMP. 1-(5-Phospho-D-ribosyl)-ATP + H2O <=> Phosphoribosyl-AMP + Diphosphate (R04035, EC 3.6.1.31). Catalysed by phosphoribosyl-ATP pyrophosphohydrolase: hisE (DSM14862_02250).
(3) Phosphoribosyl-AMP <=> 5-(5-Phospho-D-ribosylaminoformimino)-1-(5-phosphoribosyl)-imidazole-4-carboxamide. Phosphoribosyl-AMP + H2O <=> 5-(5-Phospho-D-ribosylaminoformimino)-1-(5-phosphoribosyl)-imidazole-4-carboxamide (R04037, EC 3.5.4.19). Catalysed by phosphoribosyl-AMP cyclohydrolase: hisI (DSM14862_01355).
(4) 5-(5-Phospho-D-ribosylaminoformimino)-1-(5-phosphoribosyl)-imidazole-4-carboxamide <=> N-(5'-Phospho-D-1'-ribulosylformimino)-5-amino-1-(5''-phospho-D-ribosyl)-4-imidazolecarboxamide (R04640, EC 5.3.1.16). Catalysed by phosphoribosylformimino-5-aminoimidazole carboxamide ribotide isomerase: hisA (DSM14862_02248).
(5) N-(5'-Phospho-D-1'-ribulosylformimino)-5-amino-1-(5''-phospho-D-ribosyl)-4-imidazolecarboxamide <=> D-erythro-1-(Imidazol-4-yl)glycerol 3-phosphate. N-(5'-Phospho-D-1'-ribulosylformimino)-5-amino-1-(5''-phospho-D-ribosyl)-4-imidazolecarboxamide + L-Glutamine <=> D-erythro-1-(Imidazol-4-yl)glycerol 3-phosphate + 1-(5'-Phosphoribosyl)-5-amino-4-imidazolecarboxamide + L-Glutamate (R04558, EC 4.3.2.10). Catalysed by imidazole glycerol-phosphate synthase subunit HisF: hisF (DSM14862_02249); imidazole glycerol-phosphate synthase subunit HisH: hisH (DSM14862_02246).
(6) D-erythro-1-(Imidazol-4-yl)glycerol 3-phosphate <=> 3-(Imidazol-4-yl)-2-oxopropyl phosphate. D-erythro-1-(Imidazol-4-yl)glycerol 3-phosphate <=> 3-(Imidazol-4-yl)-2-oxopropyl phosphate + H2O (R03457, EC 4.2.1.19). Catalysed by imidazoleglycerol-phosphate dehydratase: hisB (DSM14862_02245).
(7) 3-(Imidazol-4-yl)-2-oxopropyl phosphate <=> L-Histidinol phosphate. L-Histidinol phosphate + 2-Oxoglutarate <=> 3-(Imidazol-4-yl)-2-oxopropyl phosphate + L-Glutamate (R03243, EC 2.6.1.9). Catalysed by histidinol-phosphate aminotransferase: hisC_1 (DSM14862_00653), hisC_2 (DSM14862_02228).
(8) L-Histidinol phosphate <=> L-Histidinol. Reaction R03013. No gene is listed for this step.
(9) L-Histidinol <=> L-Histidinal. L-Histidinol + NAD+ <=> L-Histidinal + NADH + H+ (R03012, EC 1.1.1.23). Catalysed by histidinol dehydrogenase: hisD (DSM14862_02644).
(10) L-Histidinal <=> L-Histidine. L-Histidinal + H2O + NAD+ <=> L-Histidine + NADH + H+ (R01163, EC 1.1.1.23). Catalysed by histidinol dehydrogenase: hisD.

KDO2-lipid A biosynthesis, Raetz pathway, LpxL-LpxM type (module M00060, partly present):
(1) UDP-N-acetyl-alpha-D-glucosamine <=> UDP-3-O-(3-hydroxytetradecanoyl)-N-acetylglucosamine. (3R)-3-Hydroxytetradecanoyl-[acyl-carrier protein] + UDP-N-acetyl-alpha-D-glucosamine <=> Acyl-carrier protein + UDP-3-O-(3-hydroxytetradecanoyl)-N-acetylglucosamine (R04567, EC 2.3.1.129). Catalysed by UDP-N-acetylglucosamine acyltransferase: lpxA (DSM14862_01345).
(2) UDP-3-O-(3-hydroxytetradecanoyl)-N-acetylglucosamine <=> UDP-3-O-(3-hydroxytetradecanoyl)-D-glucosamine. UDP-3-O-(3-hydroxytetradecanoyl)-N-acetylglucosamine + H2O <=> UDP-3-O-(3-hydroxytetradecanoyl)-D-glucosamine + Acetate (R04587, EC 3.5.1.108). Catalysed by UDP-3-O-[3-hydroxymyristoyl] N-acetylglucosamine deacetylase: lpxC (DSM14862_01110).
(3) UDP-3-O-(3-hydroxytetradecanoyl)-D-glucosamine <=> UDP-2,3-bis(3-hydroxytetradecanoyl)glucosamine. UDP-3-O-(3-hydroxytetradecanoyl)-D-glucosamine + (3R)-3-Hydroxytetradecanoyl-[acyl-carrier protein] <=> UDP-2,3-bis(3-hydroxytetradecanoyl)glucosamine + Acyl-carrier protein (R04550, EC 2.3.1.191). Catalysed by UDP-3-O-[3-hydroxymyristoyl] glucosamine N-acyltransferase: lpxD (DSM14862_01543).
(4) UDP-2,3-bis(3-hydroxytetradecanoyl)glucosamine <=> Lipid X. UDP-2,3-bis(3-hydroxytetradecanoyl)glucosamine + H2O <=> UMP + Lipid X (R04549, EC 3.6.1.54). Catalysed by UDP-2,3-diacylglucosamine hydrolase: lpxI (DSM14862_01346).
(5) UDP-2,3-bis(3-hydroxytetradecanoyl)glucosamine + Lipid X <=> Lipid A disaccharide. UDP-2,3-bis(3-hydroxytetradecanoyl)glucosamine + Lipid X <=> UDP + Lipid A disaccharide (R04606, EC 2.4.1.182). Catalysed by lipid-A-disaccharide synthase: lpxB (DSM14862_01347).
(6) Lipid A disaccharide <=> 2,3,2'3'-Tetrakis(3-hydroxytetradecanoyl)-D-glucosaminyl-1,6-beta-D-glucosamine 1,4'-bisphosphate. ATP + Lipid A disaccharide <=> ADP + 2,3,2'3'-Tetrakis(3-hydroxytetradecanoyl)-D-glucosaminyl-1,6-beta-D-glucosamine 1,4'-bisphosphate (R04657, EC 2.7.1.130). Catalysed by tetraacyldisaccharide 4'-kinase: lpxK (DSM14862_00385).
(7) 2,3,2'3'-Tetrakis(3-hydroxytetradecanoyl)-D-glucosaminyl-1,6-beta-D-glucosamine 1,4'-bisphosphate <=> 3-Deoxy-D-manno-octulosonyl-lipid IV(A). 2,3,2'3'-Tetrakis(3-hydroxytetradecanoyl)-D-glucosaminyl-1,6-beta-D-glucosamine 1,4'-bisphosphate + CMP-3-deoxy-D-manno-octulosonate <=> 3-Deoxy-D-manno-octulosonyl-lipid IV(A) + CMP (R04658, EC 2.4.99.12). Catalysed by 3-deoxy-D-manno-octulosonic-acid transferase: waaA_1 (DSM14862_00386), waaA_2 (DSM14862_01147).
(8) 3-Deoxy-D-manno-octulosonyl-lipid IV(A) <=> KDO2-lipid IVA. 3-Deoxy-D-manno-octulosonyl-lipid IV(A) + CMP-3-deoxy-D-manno-octulosonate <=> KDO2-lipid IVA + CMP (R05074, EC 2.4.99.13). Catalysed by 3-deoxy-D-manno-octulosonic-acid transferase: waaA_1, waaA_2.
(9) KDO2-lipid IVA <=> Lauroyl-KDO2-lipid IV(A). Dodecanoyl-[acyl-carrier protein] + KDO2-lipid IVA <=> Lauroyl-KDO2-lipid IV(A) + Acyl-carrier protein (R05146, EC 2.3.1.241). Catalysed by Kdo2-lipid IVA lauroyltransferase/acyltransferase: lpxL (DSM14862_02013).
(10) Lauroyl-KDO2-lipid IV(A) <=> KDO2-lipid A. Reaction R05075. No gene is listed for this step.

Cobalamin biosynthesis, cobyrinate a,c-diamide => cobalamin (module M00122, partly present):
(1) Cob(II)yrinate a,c diamide <=> Adenosyl cobyrinate a,c diamide. 2 ATP + 2 Cob(II)yrinate a,c diamide + [Reduced NADPH---hemoprotein reductase] <=> 2 Triphosphate + 2 Adenosyl cobyrinate a,c diamide + [Oxidized NADPH---hemoprotein reductase] (R12184, EC 2.5.1.17). Catalysed by cob(I)alamin adenosyltransferase: DSM14862_02948; cob(I)alamin adenosyltransferase: cobO (DSM14862_00193).
(2) Adenosyl cobyrinate a,c diamide <=> Adenosyl cobyrinate hexaamide. Adenosyl cobyrinate a,c diamide + 4 L-Glutamine + 4 ATP + 4 H2O <=> Adenosyl cobyrinate hexaamide + 4 L-Glutamate + 4 Orthophosphate + 4 ADP (R05225, EC 6.3.5.10). Catalysed by adenosylcobyric acid synthase: cobQ (DSM14862_02236).
(3) Adenosyl cobyrinate hexaamide <=> Adenosyl cobinamide. ATP + Adenosyl cobyrinate hexaamide + (R)-1-Aminopropan-2-ol <=> ADP + Orthophosphate + Adenosyl cobinamide (R07302, EC 6.3.1.10). Catalysed by cobalamin biosynthesis protein CobC: cobD_1 (DSM14862_03093); adenosylcobinamide-phosphate synthase: cobD_2 (DSM14862_03094).
(4) Adenosyl cobinamide <=> Adenosyl cobinamide phosphate. Adenosyl cobinamide + ATP <=> Adenosyl cobinamide phosphate + ADP (R05221, EC 2.7.1.156). Catalysed by adenosylcobinamide kinase / adenosylcobinamide-phosphate guanylyltransferase: cobP (DSM14862_02906). Alternatively: Adenosyl cobinamide + GTP <=> Adenosyl cobinamide phosphate + GDP (R06558, EC 2.7.1.156). Catalysed by adenosylcobinamide kinase / adenosylcobinamide-phosphate guanylyltransferase: cobP.
Alternative to steps 3-4: Adenosyl cobyrinate hexaamide <=> Adenosyl cobinamide phosphate. Adenosyl cobyrinate hexaamide + D-1-Aminopropan-2-ol O-phosphate + ATP <=> Adenosyl cobinamide phosphate + ADP + Orthophosphate (R06529, EC 6.3.1.10). Catalysed by cobalamin biosynthesis protein CobC: cobD_1; adenosylcobinamide-phosphate synthase: cobD_2.
(5) Adenosyl cobinamide phosphate <=> Adenosine-GDP-cobinamide. Adenosyl cobinamide phosphate + GTP <=> Adenosine-GDP-cobinamide + Diphosphate (R05222, EC 2.7.7.62). Catalysed by adenosylcobinamide kinase / adenosylcobinamide-phosphate guanylyltransferase: cobP.
(6) New starting compound: Dimethylbenzimidazole <=> N1-(5-Phospho-alpha-D-ribosyl)-5,6-dimethylbenzimidazole. Nicotinate D-ribonucleotide + Dimethylbenzimidazole <=> Nicotinate + N1-(5-Phospho-alpha-D-ribosyl)-5,6-dimethylbenzimidazole + H+ (R04148, EC 2.4.2.21). Catalysed by nicotinate-nucleotide--dimethylbenzimidazole phosphoribosyltransferase: cobU (DSM14862_02142).
(7) N1-(5-Phospho-alpha-D-ribosyl)-5,6-dimethylbenzimidazole <=> alpha-Ribazole. Reaction R04594. No gene is listed for this step.
(8) Adenosine-GDP-cobinamide + alpha-Ribazole <=> Cobamide coenzyme. Cobamide coenzyme + GMP <=> Adenosine-GDP-cobinamide + alpha-Ribazole (R05223, EC 2.7.8.26). Catalysed by adenosylcobinamide-GDP ribazoletransferase: cobV (DSM14862_02143).

Photorespiration (module M00532, partly present):
(1) D-Ribulose 1,5-bisphosphate <=> 2-Phosphoglycolate + 3-Phospho-D-glycerate. Reaction R03140. No gene is listed for this step.
(2) 2-Phosphoglycolate <=> Glycolate. 2-Phosphoglycolate + H2O <=> Glycolate + Orthophosphate (R01334, EC 3.1.3.18). Catalysed by phosphoglycolate phosphatase: DSM14862_00543, gph_1 (DSM14862_01005), gph_2 (DSM14862_01153).
(3) Glycolate + Oxygen <=> Glyoxylate + Hydrogen peroxide (R00475, EC 1.1.3.15). Catalysed by glycolate dehydrogenase FAD-linked subunit: DSM14862_00317; glycolate dehydrogenase FAD-binding subunit: DSM14862_00318; glycolate dehydrogenase iron-sulfur subunit: lutA (DSM14862_00320).
(4) Hydrogen peroxide => Oxygen. 2 Hydrogen peroxide <=> Oxygen + 2 H2O (R00009, EC 1.11.1.6). Catalysed by catalase: katA (DSM14862_01380), katE (DSM14862_03916).
(5) From the product of step 3: Glyoxylate + L-Glutamate <=> 2-Oxoglutarate + Glycine. Glycine + 2-Oxoglutarate <=> Glyoxylate + L-Glutamate (R00372, EC 2.6.1.44). Catalysed by alanine-glyoxylate transaminase / serine-glyoxylate transaminase / serine-pyruvate transaminase: sgaA_1 (DSM14862_00295), sgaA_2 (DSM14862_02229).
Alternative to step 5: Glyoxylate <=> Glycine. L-Alanine + Glyoxylate <=> Pyruvate + Glycine (R00369, EC 2.6.1.44). Catalysed by alanine-glyoxylate transaminase / serine-glyoxylate transaminase / serine-pyruvate transaminase: sgaA_1, sgaA_2.
(6) Glycine <=> L-Serine. Reaction R00945 (glyA2), as in step 1 of module M00140.
(7) L-Serine + Glyoxylate <=> Hydroxypyruvate + Glycine (R00588, EC 2.6.1.45). Catalysed by alanine-glyoxylate transaminase / serine-glyoxylate transaminase / serine-pyruvate transaminase: sgaA_1, sgaA_2.
(8) Hydroxypyruvate <=> D-Glycerate. D-Glycerate + NAD+ <=> Hydroxypyruvate + NADH + H+ (R01388, EC 1.1.1.26, 1.1.1.81). Catalysed by glyoxylate reductase: DSM14862_02799; glyoxylate/hydroxypyruvate reductase: ghrA_1 (DSM14862_02900), ghrA_2 (DSM14862_03600). Alternatively: D-Glycerate + NADP+ <=> Hydroxypyruvate + NADPH + H+ (R01392, EC 1.1.1.79, 1.1.1.81). Catalysed by glyoxylate/hydroxypyruvate reductase: ghrA_1, ghrA_2.
(9) D-Glycerate <=> 3-Phospho-D-glycerate. Reaction R01514. No gene is listed for this step.
(10) From the product of step 7: Glycine <=> Ammonia. Reaction R01221 (gcvP, lpd, lpd3, gcvT, gcvH), as in step 4 of module M00621.

Phenylacetate degradation, phenylaxetate => acetyl-CoA/succinyl-CoA (module M00878, partly present):
(1) Phenylacetic acid <=> Phenylacetyl-CoA. ATP + Phenylacetic acid + CoA <=> AMP + Diphosphate + Phenylacetyl-CoA (R02539, EC 6.2.1.30). Catalysed by phenylacetate-CoA ligase: paaK (DSM14862_00366).
(2) Phenylacetyl-CoA <=> 2-(1,2-Epoxy-1,2-dihydrophenyl)acetyl-CoA. Phenylacetyl-CoA + Oxygen + NADPH + H+ <=> 2-(1,2-Epoxy-1,2-dihydrophenyl)acetyl-CoA + H2O + NADP+ (R09838, EC 1.14.13.149). Catalysed by ring-1,2-phenylacetyl-CoA epoxidase subunit PaaA: paaA (DSM14862_00191); ring-1,2-phenylacetyl-CoA epoxidase subunit PaaB: paaB (DSM14862_00189); ring-1,2-phenylacetyl-CoA epoxidase subunit PaaC: paaC (DSM14862_00188); ring-1,2-phenylacetyl-CoA epoxidase subunit PaaD: paaD (DSM14862_00187); ring-1,2-phenylacetyl-CoA epoxidase subunit PaaE: paaE (DSM14862_00186).
(3) 2-(1,2-Epoxy-1,2-dihydrophenyl)acetyl-CoA <=> 2-Oxepin-2(3H)-ylideneacetyl-CoA (R09837, EC 5.3.3.18). Catalysed by 2-(1,2-epoxy-1,2-dihydrophenyl)acetyl-CoA isomerase: paaG (DSM14862_01746).
(4) 2-Oxepin-2(3H)-ylideneacetyl-CoA <=> 3-Oxo-5,6-dehydrosuberyl-CoA semialdehyde. 2-Oxepin-2(3H)-ylideneacetyl-CoA + H2O <=> 3-Oxo-5,6-dehydrosuberyl-CoA semialdehyde (R09836, EC 3.3.2.12). Catalysed by oxepin-CoA hydrolase / 3-oxo-5,6-dehydrosuberyl-CoA semialdehyde dehydrogenase: paaZ (DSM14862_00185).
(5) 3-Oxo-5,6-dehydrosuberyl-CoA semialdehyde <=> 3-Oxo-5,6-dehydrosuberyl-CoA. 3-Oxo-5,6-dehydrosuberyl-CoA semialdehyde + NADP+ + H2O <=> 3-Oxo-5,6-dehydrosuberyl-CoA + NADPH + H+ (R09820, EC 1.2.1.91). Catalysed by oxepin-CoA hydrolase / 3-oxo-5,6-dehydrosuberyl-CoA semialdehyde dehydrogenase: paaZ.
(6) 3-Oxo-5,6-dehydrosuberyl-CoA <=> 5-Carboxy-2-pentenoyl-CoA. 3-Oxo-5,6-dehydrosuberyl-CoA + CoA <=> 5-Carboxy-2-pentenoyl-CoA + Acetyl-CoA (R09839, EC 2.3.1.223). Catalysed by 2-(1,2-epoxy-1,2-dihydrophenyl)acetyl-CoA isomerase: paaG.
(7) 5-Carboxy-2-pentenoyl-CoA <=> (3S)-3-Hydroxyadipyl-CoA. 5-Carboxy-2-pentenoyl-CoA + H2O <=> (3S)-3-Hydroxyadipyl-CoA (R06942, EC 4.2.1.17). Catalysed by 3-hydroxyacyl-CoA dehydrogenase / enoyl-CoA hydratase / 3-hydroxybutyryl-CoA epimerase: fadJ_1, fadJ_2.
(8) (3S)-3-Hydroxyadipyl-CoA <=> 3-Oxoadipyl-CoA. (3S)-3-Hydroxyadipyl-CoA + NAD+ <=> 3-Oxoadipyl-CoA + NADH + H+ (R06941, EC 1.1.1.157, 1.1.1.35). Catalysed by 3-hydroxybutyryl-CoA dehydrogenase: mmgB_1 (DSM14862_02952), mmgB_2 (DSM14862_03965); 3-hydroxyacyl-CoA dehydrogenase / enoyl-CoA hydratase / 3-hydroxybutyryl-CoA epimerase: fadJ_1, fadJ_2.
(9) 3-Oxoadipyl-CoA <=> Succinyl-CoA. Succinyl-CoA + Acetyl-CoA <=> CoA + 3-Oxoadipyl-CoA (R00829, EC 2.3.1.16). Catalysed by acetyl-CoA acyltransferase: fadA_2.

Riboflavin biosynthesis, plants and bacteria, GTP => riboflavin/FMN/FAD (module M00125, partly present):
(1) GTP <=> 2,5-Diamino-6-(5-phospho-D-ribosylamino)pyrimidin-4(3H)-one. GTP + 4 H2O <=> Formate + 2,5-Diamino-6-(5-phospho-D-ribosylamino)pyrimidin-4(3H)-one + 2 Orthophosphate (R00425, EC 3.5.4.25). Catalysed by GTP cyclohydrolase II: ribA (DSM14862_00402); 3,4-dihydroxy 2-butanone 4-phosphate synthase / GTP cyclohydrolase II: ribBA (DSM14862_02180).
(2) 2,5-Diamino-6-(5-phospho-D-ribosylamino)pyrimidin-4(3H)-one <=> 5-Amino-6-(5'-phosphoribosylamino)uracil. 2,5-Diamino-6-(5-phospho-D-ribosylamino)pyrimidin-4(3H)-one + H2O <=> 5-Amino-6-(5'-phosphoribosylamino)uracil + Ammonia (R03459, EC 3.5.4.26). Catalysed by diaminohydroxyphosphoribosylaminopyrimidine deaminase / 5-amino-6-(5-phosphoribosylamino)uracil reductase: ribD (DSM14862_02185).
(3) 5-Amino-6-(5'-phosphoribosylamino)uracil <=> 5-Amino-6-(5'-phospho-D-ribitylamino)uracil. 5-Amino-6-(5'-phospho-D-ribitylamino)uracil + NADP+ <=> 5-Amino-6-(5'-phosphoribosylamino)uracil + NADPH + H+ (R03458, EC 1.1.1.193). Catalysed by diaminohydroxyphosphoribosylaminopyrimidine deaminase / 5-amino-6-(5-phosphoribosylamino)uracil reductase: ribD.
(4) 5-Amino-6-(5'-phospho-D-ribitylamino)uracil <=> 5-Amino-6-(1-D-ribitylamino)uracil. Reaction R07280. No gene is listed for this step.
(5) New starting compound: D-Ribulose 5-phosphate <=> L-3,4-Dihydroxybutan-2-one 4-phosphate. D-Ribulose 5-phosphate <=> L-3,4-Dihydroxybutan-2-one 4-phosphate + Formate (R07281, EC 4.1.99.12). Catalysed by 3,4-dihydroxy 2-butanone 4-phosphate synthase / GTP cyclohydrolase II: ribBA.
(6) 5-Amino-6-(1-D-ribitylamino)uracil + L-3,4-Dihydroxybutan-2-one 4-phosphate <=> 6,7-Dimethyl-8-(D-ribityl)lumazine. 5-Amino-6-(1-D-ribitylamino)uracil + L-3,4-Dihydroxybutan-2-one 4-phosphate <=> 6,7-Dimethyl-8-(D-ribityl)lumazine + 2 H2O + Orthophosphate (R04457, EC 2.5.1.78). Catalysed by 6,7-dimethyl-8-ribityllumazine synthase: ribH2 (DSM14862_00200), ribH1 (DSM14862_02179).
(7) 6,7-Dimethyl-8-(D-ribityl)lumazine <=> Riboflavin. 2 6,7-Dimethyl-8-(D-ribityl)lumazine <=> Riboflavin + 5-Amino-6-(1-D-ribitylamino)uracil (R00066, EC 2.5.1.9). Catalysed by riboflavin synthase: ribE (DSM14862_02181).
(8) Riboflavin <=> FMN. ATP + Riboflavin <=> ADP + FMN (R00549, EC 2.7.1.26). Catalysed by riboflavin kinase / FMN adenylyltransferase: ribF (DSM14862_00675).
(9) FMN <=> FAD. ATP + FMN <=> Diphosphate + FAD (R00161, EC 2.7.7.2). Catalysed by riboflavin kinase / FMN adenylyltransferase: ribF.

Deoxyribonucleotide biosynthesis, ADP/GDP/CDP/UDP => dATP/dGTP/dCTP/dUTP (module M00053, partly present):
(1) ADP <=> dADP. dADP + Thioredoxin disulfide + H2O <=> Thioredoxin + ADP (R02017, EC 1.17.4.1). Catalysed by ribonucleoside-diphosphate reductase alpha chain: nrdJ (DSM14862_01722), nrdZ (DSM14862_02771).
(2) dADP <=> dATP. ATP + dADP <=> ADP + dATP (R01137, EC 2.7.4.6). Catalysed by nucleoside-diphosphate kinase: ndk.
(3) New starting compound: GDP <=> dGDP. dGDP + Thioredoxin disulfide + H2O <=> GDP + Thioredoxin (R02019, EC 1.17.4.1). Catalysed by ribonucleoside-diphosphate reductase alpha chain: nrdJ, nrdZ.
(4) dGDP <=> dGTP. ATP + dGDP <=> ADP + dGTP (R01857, EC 2.7.4.6). Catalysed by nucleoside-diphosphate kinase: ndk.
(5) New starting compound: CDP <=> dCDP. dCDP + Thioredoxin disulfide + H2O <=> Thioredoxin + CDP (R02024, EC 1.17.4.1). Catalysed by ribonucleoside-diphosphate reductase alpha chain: nrdJ, nrdZ.
(6) dCDP <=> dCTP. ATP + dCDP <=> ADP + dCTP (R02326, EC 2.7.4.6). Catalysed by nucleoside-diphosphate kinase: ndk.
(7) New starting compound: UDP <=> dUDP. dUDP + Thioredoxin disulfide + H2O <=> Thioredoxin + UDP (R02018, EC 1.17.4.1). Catalysed by ribonucleoside-diphosphate reductase alpha chain: nrdJ, nrdZ.
(8) dUDP <=> dUTP. ATP + dUDP <=> ADP + dUTP (R02331, EC 2.7.4.6). Catalysed by nucleoside-diphosphate kinase: ndk.

Leucine degradation, leucine => acetoacetate + acetyl-CoA (module M00036, partly present):
(1) L-Leucine <=> 4-Methyl-2-oxopentanoate. L-Leucine + 2-Oxoglutarate <=> 4-Methyl-2-oxopentanoate + L-Glutamate (R01090, EC 2.6.1.42). Catalysed by branched-chain amino acid aminotransferase: ilvE_1, ilvE_2.
(2) 4-Methyl-2-oxopentanoate + Enzyme N6-(lipoyl)lysine => [Dihydrolipoyllysine-residue (2-methylpropanoyl)transferase] S-(3-methylbutanoyl)dihydrolipoyllysine. 4-Methyl-2-oxopentanoate + Thiamin diphosphate <=> 3-Methyl-1-hydroxybutyl-ThPP + CO2 (R07601, EC 1.2.4.4). Catalysed by 2-oxoisovalerate dehydrogenase E1 component: pdhB (DSM14862_00759). Then: 3-Methyl-1-hydroxybutyl-ThPP + Enzyme N6-(lipoyl)lysine <=> [Dihydrolipoyllysine-residue (2-methylpropanoyl)transferase] S-(3-methylbutanoyl)dihydrolipoyllysine + Thiamin diphosphate (R07602, EC 1.2.4.4). Catalysed by 2-oxoisovalerate dehydrogenase E1 component: pdhB.
(3) [Dihydrolipoyllysine-residue (2-methylpropanoyl)transferase] S-(3-methylbutanoyl)dihydrolipoyllysine <=> 3-Methylbutanoyl-CoA + Enzyme N6-(dihydrolipoyl)lysine. Reaction R04097. No gene is listed for this step.
(4) Enzyme N6-(dihydrolipoyl)lysine <=> Enzyme N6-(lipoyl)lysine. Reaction R07618 (lpd, lpd3), as in step 6 of module M00009.
(5) From the product of step 3: 3-Methylbutanoyl-CoA <=> 3-Methylcrotonyl-CoA. 3-Methylbutanoyl-CoA + FAD <=> 3-Methylcrotonyl-CoA + FADH2 (R04095, EC 1.3.8.4, 1.3.8.7). Catalysed by acyl-CoA dehydrogenase: acrC_2, acdA_2; isovaleryl-CoA dehydrogenase: bcd (DSM14862_01155).
(6) 3-Methylcrotonyl-CoA <=> 3-Methylglutaconyl-CoA. ATP + 3-Methylcrotonyl-CoA + HCO3- <=> ADP + Orthophosphate + 3-Methylglutaconyl-CoA (R04138, EC 6.4.1.4). Catalysed by 3-methylcrotonyl-CoA carboxylase alpha subunit: accA1_2 (DSM14862_01161); 3-methylcrotonyl-CoA carboxylase beta subunit: DSM14862_01160.
(7) 3-Methylglutaconyl-CoA <=> (S)-3-Hydroxy-3-methylglutaryl-CoA. (S)-3-Hydroxy-3-methylglutaryl-CoA <=> 3-Methylglutaconyl-CoA + H2O (R02085, EC 4.2.1.18). Catalysed by methylglutaconyl-CoA hydratase: DSM14862_01164.
(8) (S)-3-Hydroxy-3-methylglutaryl-CoA <=> Acetoacetate. (S)-3-Hydroxy-3-methylglutaryl-CoA <=> Acetyl-CoA + Acetoacetate (R01360, EC 4.1.3.4). Catalysed by hydroxymethylglutaryl-CoA lyase: liuE (DSM14862_01163).

Heme biosynthesis, plants and bacteria, glutamate => heme (module M00121, partly present):
(1) L-Glutamate <=> L-Glutamyl-tRNA(Glu). tRNA(Glu) + L-Glutamate + ATP <=> L-Glutamyl-tRNA(Glu) + Diphosphate + AMP (R05578, EC 6.1.1.17). Catalysed by glutamyl-tRNA synthetase: gltX (DSM14862_01743), gltX1 (DSM14862_02886).
(2) L-Glutamyl-tRNA(Glu) <=> (S)-4-Amino-5-oxopentanoate. Reaction R04109. No gene is listed for this step.
(3) (S)-4-Amino-5-oxopentanoate <=> 5-Aminolevulinate. Reaction R02272. No gene is listed for this step.
(4) 5-Aminolevulinate <=> Porphobilinogen. 2 5-Aminolevulinate <=> Porphobilinogen + 2 H2O (R00036, EC 4.2.1.24). Catalysed by porphobilinogen synthase: hemB (DSM14862_01407).
(5) Porphobilinogen <=> Hydroxymethylbilane. 4 Porphobilinogen + H2O <=> Hydroxymethylbilane + 4 Ammonia (R00084, EC 2.5.1.61). Catalysed by hydroxymethylbilane synthase: hemC (DSM14862_00132).
(6) Hydroxymethylbilane <=> Uroporphyrinogen III. Hydroxymethylbilane <=> Uroporphyrinogen III + H2O (R03165, EC 4.2.1.75). Catalysed by uroporphyrinogen-III synthase: DSM14862_00113.
(7) Uroporphyrinogen III <=> Coproporphyrinogen III. Uroporphyrinogen III <=> Coproporphyrinogen III + 4 CO2 (R03197, EC 4.1.1.37). Catalysed by uroporphyrinogen decarboxylase: hemE (DSM14862_00131).
(8) Coproporphyrinogen III <=> Protoporphyrinogen IX. Coproporphyrinogen III + Oxygen <=> Protoporphyrinogen IX + 2 CO2 + 2 H2O (R03220, EC 1.3.3.3). Catalysed by coproporphyrinogen III oxidase: hemF (DSM14862_00130).
(9) Protoporphyrinogen IX <=> Protoporphyrin. Protoporphyrinogen IX + 3 Acceptor <=> Protoporphyrin + 3 Reduced acceptor (R12605, EC 1.3.99.-). Catalysed by protoporphyrinogen IX oxidase: DSM14862_00079.
(10) Protoporphyrin <=> Heme. Protoporphyrin + Fe2+ <=> Heme + 2 H+ (R00310, EC 4.98.1.1). Catalysed by protoporphyrin/coproporphyrin ferrochelatase: hemH (DSM14862_00048).

Pimeloyl-ACP biosynthesis, BioC-BioH pathway, malonyl-ACP => pimeloyl-ACP (module M00572, partly present):
(1) Malonyl-[acyl-carrier protein] <=> Malonyl-[acp] methyl ester. Reaction R09543. No gene is listed for this step.
(2) Malonyl-[acp] methyl ester <=> 3-Ketoglutaryl-[acp] methyl ester. Malonyl-[acp] methyl ester + Malonyl-[acyl-carrier protein] <=> 3-Ketoglutaryl-[acp] methyl ester + CO2 + Acyl-carrier protein (R10115, EC 2.3.1.179, 2.3.1.41). Catalysed by 3-oxoacyl-[acyl-carrier-protein] synthase I: fabB; 3-oxoacyl-[acyl-carrier-protein] synthase II: fabF_2.
(3) 3-Ketoglutaryl-[acp] methyl ester <=> 3-Hydroxyglutaryl-[acp] methyl ester. 3-Ketoglutaryl-[acp] methyl ester + NADPH + H+ <=> 3-Hydroxyglutaryl-[acp] methyl ester + NADP+ (R10116, EC 1.1.1.100). Catalysed by 3-oxoacyl-[acyl-carrier protein] reductase: fabG_3, fabG_4, fabG_8.
(4) 3-Hydroxyglutaryl-[acp] methyl ester <=> Enoylglutaryl-[acp] methyl ester. 3-Hydroxyglutaryl-[acp] methyl ester <=> Enoylglutaryl-[acp] methyl ester + H2O (R10117, EC 4.2.1.59). Catalysed by 3-hydroxyacyl-[acyl-carrier-protein] dehydratase: fabZ.
(5) Enoylglutaryl-[acp] methyl ester <=> Glutaryl-[acp] methyl ester. Enoylglutaryl-[acp] methyl ester + NADPH + H+ <=> Glutaryl-[acp] methyl ester + NADP+ (R10118, EC 1.3.1.10). Catalysed by enoyl-[acyl-carrier protein] reductase I: fabI_1, fabI_2.
(6) Glutaryl-[acp] methyl ester <=> 3-Ketopimeloyl-[acp] methyl ester. Glutaryl-[acp] methyl ester + Malonyl-[acyl-carrier protein] <=> 3-Ketopimeloyl-[acp] methyl ester + CO2 + Acyl-carrier protein (R10119, EC 2.3.1.179, 2.3.1.41). Catalysed by 3-oxoacyl-[acyl-carrier-protein] synthase I: fabB; 3-oxoacyl-[acyl-carrier-protein] synthase II: fabF_2.
(7) 3-Ketopimeloyl-[acp] methyl ester <=> 3-Hydroxypimeloyl-[acp] methyl ester. 3-Ketopimeloyl-[acp] methyl ester + NADPH + H+ <=> 3-Hydroxypimeloyl-[acp] methyl ester + NADP+ (R10120, EC 1.1.1.100). Catalysed by 3-oxoacyl-[acyl-carrier protein] reductase: fabG_3, fabG_4, fabG_8.
(8) 3-Hydroxypimeloyl-[acp] methyl ester <=> Enoylpimeloyl-[acp] methyl ester. 3-Hydroxypimeloyl-[acp] methyl ester <=> Enoylpimeloyl-[acp] methyl ester + H2O (R10121, EC 4.2.1.59). Catalysed by 3-hydroxyacyl-[acyl-carrier-protein] dehydratase: fabZ.
(9) Enoylpimeloyl-[acp] methyl ester <=> Pimeloyl-[acyl-carrier protein] methyl ester. Enoylpimeloyl-[acp] methyl ester + NADPH + H+ <=> Pimeloyl-[acyl-carrier protein] methyl ester + NADP+ (R10122, EC 1.3.1.10). Catalysed by enoyl-[acyl-carrier protein] reductase I: fabI_1, fabI_2.
(10) Pimeloyl-[acyl-carrier protein] methyl ester <=> Pimeloyl-[acyl-carrier protein]. Reaction R09725. No gene is listed for this step.

Lysine degradation, bacteria, L-lysine => glutarate => succinate/acetyl-CoA (module M00957, partly present):
(1) L-Lysine <=> 5-Aminopentanamide. Reaction R00449. No gene is listed for this step.
(2) 5-Aminopentanamide <=> 5-Aminopentanoate. Reaction R02273. No gene is listed for this step.
(3) 5-Aminopentanoate <=> 5-Oxopentanoate. 5-Aminopentanoate + 2-Oxoglutarate <=> 5-Oxopentanoate + L-Glutamate (R02274, EC 2.6.1.48). Catalysed by 4-aminobutyrate aminotransferase / (S)-3-amino-2-methylpropionate transaminase / 5-aminovalerate transaminase: davT (DSM14862_00141).
(4) 5-Oxopentanoate <=> Glutarate. 5-Oxopentanoate + NAD+ + H2O <=> Glutarate + NADH + H+ (R02401, EC 1.2.1.20). Catalysed by succinate-semialdehyde dehydrogenase / glutarate-semialdehyde dehydrogenase: davD (DSM14862_00324), sad_2 (DSM14862_02343), araE (DSM14862_04302).
(5) Glutarate + 2-Oxoglutarate <=> (S)-2-Hydroxyglutarate + Succinate. Reaction R12216. No gene is listed for this step.
(6) (S)-2-Hydroxyglutarate <=> 2-Oxoglutarate. Reaction R12217. No gene is listed for this step.
(7) From the product of step 4: Glutarate <=> Glutaryl-CoA. Glutarate + Succinyl-CoA <=> Glutaryl-CoA + Succinate (R13035, EC 2.8.3.-). Catalysed by glutaryl-CoA transferase: uctC_2 (DSM14862_00384).
(8) Glutaryl-CoA <=> Crotonoyl-CoA. Glutaryl-CoA + Electron-transferring flavoprotein <=> Crotonoyl-CoA + Reduced electron-transferring flavoprotein + CO2 (R02488, EC 1.3.8.6). Catalysed by glutaryl-CoA dehydrogenase: acdA_1 (DSM14862_00758).
(9) Crotonoyl-CoA <=> (S)-3-Hydroxybutanoyl-CoA. Reaction R03026 (echA8, fadJ_1, fadJ_2), as in step 26 of module M00087.
(10) (S)-3-Hydroxybutanoyl-CoA <=> Acetoacetyl-CoA. Reaction R01975 (fadJ_1, fadJ_2, fadB_1, fadB_2), as in step 27 of module M00087.
(11) Acetoacetyl-CoA <=> Acetyl-CoA. Reaction R00238 (thlA, DSM14862_00579, phaA, fadA_1, fadA_2, DSM14862_03028, bktB, pcaF_2, pcaF_3), as in step 28 of module M00087.

De novo pyrimidine biosynthesis, glutamine (+ PRPP) => UMP (module M00051, partly present):
(1) L-Glutamine <=> Carbamoyl phosphate. 2 ATP + L-Glutamine + HCO3- + H2O <=> 2 ADP + Orthophosphate + L-Glutamate + Carbamoyl phosphate (R00575, EC 6.3.5.5). Catalysed by carbamoyl-phosphate synthase large subunit: carB (DSM14862_00715); carbamoyl-phosphate synthase small subunit: carA (DSM14862_01078).
(2) Carbamoyl phosphate <=> N-Carbamoyl-L-aspartate. Carbamoyl phosphate + L-Aspartate <=> Orthophosphate + N-Carbamoyl-L-aspartate (R01397, EC 2.1.3.2). Catalysed by aspartate carbamoyltransferase catalytic subunit: pyrB (DSM14862_00622).
(3) N-Carbamoyl-L-aspartate <=> (S)-Dihydroorotate. (S)-Dihydroorotate + H2O <=> N-Carbamoyl-L-aspartate (R01993, EC 3.5.2.3). Catalysed by dihydroorotase: pyrC_1 (DSM14862_00619), pyrC_2 (DSM14862_01767).
(4) (S)-Dihydroorotate <=> Orotate. (S)-Dihydroorotate + Quinone <=> Orotate + Hydroquinone (R01868, EC 1.3.5.2). Catalysed by dihydroorotate dehydrogenase: pyrD (DSM14862_00752).
(5) Orotate + 5-Phospho-alpha-D-ribose 1-diphosphate <=> Orotidine 5'-phosphate. Orotidine 5'-phosphate + Diphosphate <=> Orotate + 5-Phospho-alpha-D-ribose 1-diphosphate (R01870, EC 2.4.2.10). Catalysed by orotate phosphoribosyltransferase: pyrE (DSM14862_01768).
(6) Orotidine 5'-phosphate <=> UMP. Orotidine 5'-phosphate <=> UMP + CO2 (R00965, EC 4.1.1.23). Catalysed by orotidine-5'-phosphate decarboxylase: pyrF (DSM14862_00479).

Pyrimidine deoxyribonucleotide biosynthesis, UDP => dTTP (module M00938, partly present):
(1) UDP <=> dUDP. Reaction R02018 (nrdJ, nrdZ), as in step 7 of module M00053.
(2) dUDP <=> dUTP. Reaction R02331 (ndk), as in step 8 of module M00053.
(3) dUTP <=> dUMP. dUTP + H2O <=> dUMP + Diphosphate (R02100, EC 3.6.1.23). Catalysed by dUTP diphosphatase: dut (DSM14862_02903).
(4) dUMP <=> dTMP. dUMP + 5,10-Methylenetetrahydrofolate <=> Dihydrofolate + dTMP (R02101, EC 2.1.1.45). Catalysed by thymidylate synthase: thyA (DSM14862_00963).
(5) dTMP <=> dTDP. ATP + dTMP <=> ADP + dTDP (R02094, EC 2.7.4.9). Catalysed by dTMP kinase: tmk (DSM14862_01985).
(6) dTDP <=> dTTP. ATP + dTDP <=> ADP + dTTP (R02093, EC 2.7.4.6). Catalysed by nucleoside-diphosphate kinase: ndk.

NAD biosynthesis, tryptophan => quinolinate => NAD (module M00912, partly present):
(1) L-Tryptophan <=> L-Formylkynurenine. L-Tryptophan + Oxygen <=> L-Formylkynurenine (R00678, EC 1.13.11.11). Catalysed by tryptophan 2,3-dioxygenase: kynA (DSM14862_01901).
(2) L-Formylkynurenine <=> L-Kynurenine. Reaction R01959. No gene is listed for this step.
(3) L-Kynurenine <=> 3-Hydroxy-L-kynurenine. Reaction R01960. No gene is listed for this step.
(4) 3-Hydroxy-L-kynurenine <=> 3-Hydroxyanthranilate. 3-Hydroxy-L-kynurenine + H2O <=> 3-Hydroxyanthranilate + L-Alanine (R02668, EC 3.7.1.3). Catalysed by kynureninase: kynU_1 (DSM14862_00575), kynU_2 (DSM14862_01900).
